One subsystem of Gut microbiome atlas model msp_1300c, a genome-scale metabolic model of Christensenella minuta (metagenomic species pangenome msp_1300c): 3 reactions.
The model file names no subsystems; reactions are grouped by the subsystem or pathway that their identifiers have in BiGG, VMH, KEGG or MetaCyc, so a group may be only a fragment of its pathway.

- H2O + Formylanthranilate ⇌ Formate + H+ + Anthranilate in the cytosol. N-Formylanthranilate amidohydrolase (EC 3.5.1.9), no gene assigned.
- H2O + N-Formylkynurenine ⇌ Formate + H+ + L-Kynurenine in the cytosol. N-Formyl-L-kynurenine amidohydrolase (EC 3.5.1.9), no gene assigned.
- H2O + 5-Hydroxy-N-formylkynurenine ⇌ Formate + H+ + 5-Hydroxykynurenine in the cytosol. Aryl-formylamine amidohydrolase (EC 3.5.1.9), no gene assigned.

Subsystem: Tryptophan metabolism